One subsystem of H. lacustris v0.0.1 (asaldivar93/haematococcus_lacustris), a genome-scale metabolic model of an organism or community that the file does not name: 7 reactions and 6 genes.

- ADP [mitochondrion] + 3 H+ [cytoplasm] + Phosphate [mitochondrion] -> ATP [mitochondrion] + 2 H+ [mitochondrion] + H2O [mitochondrion]. F0F1-ATP synthase Complex V, encoded by KAJ9524471.1.
- H2O + Diphosphate -> 2 Phosphate in the chloroplast. Inorganic diphosphatase (EC 3.6.1.1), encoded by KAJ9526138.1. Rhea 24576; MetaNetX MNXR100808.
- H2O + Diphosphate -> 2 Phosphate in the mitochondrion. inorganic pyrophosphatase (EC 3.6.1.1), encoded by KAJ9526138.1. Rhea 24576; MetaNetX MNXR100808.
- H+ + NADH + Ubiquinone -> NAD+ + Ubiquinol in the mitochondrion. NADH:ubiquinone oxidoreductase Complex I, encoded by KAJ9530429.1. Rhea 29107; MetaNetX MNXR101872.
- 2 Ferrocytochrome c + 2 H+ + Hydrogen peroxide -> 2 Ferricytochrome c + 2 H2O in the mitochondrion. Cytochrome c peroxidase, mitochondrial, encoded by KAJ9521237.1. MetaNetX MNXR96494.
- 2 Ferricytochrome c [mitochondrion] + 2 H+ [mitochondrion] + Ubiquinol [mitochondrion] -> 2 Ferrocytochrome c [mitochondrion] + 4 H+ [cytoplasm] + Ubiquinone [mitochondrion]. ubiquinol-cytochrome c oxidoreductase Complex III, encoded by KAJ9508959.1. MetaNetX MNXR96976.
- 4 Ferrocytochrome c [mitochondrion] + 8 H+ [mitochondrion] + O2 [mitochondrion] -> 4 Ferricytochrome c [mitochondrion] + 4 H+ [cytoplasm] + 2 H2O [mitochondrion]. cytochrome c oxidase Complex IV, encoded by KAJ9516193.1. MetaNetX MNXR96971.

Subsystem: G_Oxidative phosphorylation